Reactions with no subsystem in an organism or community that the file does not name (part 2 of 2)
Subsystem of A_muciniphila_BAA835 (cumbof/muODE), a genome-scale metabolic model of an organism or community that the file does not name. It holds 310 reactions and 51 genes.

- 4 H+ + UroporphyrinogenIII -> 4 CO2 + CoproporphyrinogenIII in the cytosol. Uroporphyrinogen-III carboxy-lyase (EC 4.1.1.37), no gene assigned.
- 2 H+ + O2 + CoproporphyrinogenIII -> 2 H2O + 2 CO2 + ProtoporphyrinogenIX in the cytosol. Coproporphyrinogen:oxygen oxidoreductase(decarboxylating) (EC 1.3.3.3), no gene assigned.
- 3 O2 + 2 ProtoporphyrinogenIX -> 6 H2O + 2 Protoporphyrin in the cytosol. Protoporphyrinogen-IX:oxygen oxidoreductase (EC 1.3.3.4), no gene assigned.
- L-Glutamate5-semialdehyde -> H2O + H+ + 1-Pyrroline-5-carboxylate in the cytosol. L-glutamate 5-semialdehyde dehydratase (spontaneous), no gene assigned.
- 2 H+ + NADH + 1-Pyrroline-5-carboxylate -> NAD + L-Proline in the cytosol. L-Proline:NAD+ 5-oxidoreductase (EC 1.5.1.2), no gene assigned.
- L-Proline + Ubiquinone-8 -> H+ + 1-Pyrroline-5-carboxylate + Ubiquinol-8 in the cytosol. proline oxidase (EC 1.5.1.2), no gene assigned.
- SHCHC -> H2O + Succinylbenzoate in the cytosol. (1R,6R)-6-hydroxy-2-succinylcyclohexa-2,4-diene-1-carboxylate hydrolyase (2-succinylbenzoate-forming) (EC 4.2.1.113), no gene assigned.
- ATP + CoA + Succinylbenzoate -> PPi + H+ + AMP + Succinylbenzoyl-CoA in the cytosol. O-Succinylbenzoate:CoA ligase (AMP-forming) (EC 6.2.1.26), no gene assigned.
- H2O + Methacrylyl-CoA <-> (S)-3-Hydroxyisobutyryl-CoA in the cytosol. (S)-3-Hydroxyisobutyryl-CoA hydro-lyase (EC 4.2.1.17), no gene assigned.
- 10-Formyltetrahydrofolate + GAR <-> H+ + Tetrahydrofolate + N-Formyl-GAR in the cytosol. 10-Formyltetrahydrofolate:5'-phosphoribosylglycinamide formyltransferase (EC 2.1.2.2), no gene assigned.
- H2O + ATP + L-Glutamine + N-Formyl-GAR -> Phosphate + H+ + ADP + L-Glutamate + 5'-Phosphoribosylformylglycinamidine in the cytosol. 5'-Phosphoribosylformylglycinamide:L-glutamine amido-ligase (ADP-forming) (EC 6.3.5.3), no gene assigned.
- H2O + alpha-Ribazole 5'-phosphate -> Phosphate + alpha-Ribazole in the cytosol. alpha-ribazole 5-phosphate phosphatase (EC 3.1.3.73), no gene assigned.
- Adenosylcobinamide-GDP + alpha-Ribazole <-> H+ + GMP + Calomide in the cytosol. Adenosylcobalamin 5'-phosphate synthase (EC 2.7.8.26), no gene assigned.
- H+ + ATP + GMP <-> ADP + GDP in the cytosol. ATP:GMP phosphotransferase (EC 2.7.4.8), no gene assigned.
- CMP-KDO + Lipid IV(A) -> H+ + CMP + KDO-lipid IV(A) in the cytosol. CMP-3-deoxy-D-manno-oct-2-ulosonate:lipid IVA 3-deoxy-D-manno-oct-2-ulosonate transferase (EC 2.4.99.12), no gene assigned.
- CMP-KDO + KDO-lipid IV(A) -> H+ + CMP + kdo2-lipid iva in the cytosol. CMP-3-deoxy-D-manno-oct-2-ulosonate:(KDO)-lipid IVA 3-deoxy-D-manno-oct-2-ulosonate transferase (EC 2.4.99.13), no gene assigned.
- Dodecanoyl-ACP + kdo2-lipid iva -> ACP + Lauroyl-KDO2-lipid IV(A) in the cytosol. Endotoxin Synthesis (lauroyl transferase) (EC 2.3.1.241), no gene assigned.
- Myristoyl-ACP + Lauroyl-KDO2-lipid IV(A) -> ACP + kdo2-lipid a in the cytosol. Endotoxin Synthesis (myristoyl transferase) (EC 2.3.1.-), no gene assigned.
- ADP-L-glycero-D-manno-heptose + kdo2-lipid a -> ADP + heptosyl-kdo2-lipidA in the cytosol. heptosyltransferase I (LPS core synthesis) (EC 2.4.-.-), no gene assigned.
- ADP-L-glycero-D-manno-heptose + heptosyl-kdo2-lipidA <-> ADP + heptosyl-heptosyl-kdo2-lipidA in the cytosol. heptosyltransferase II (LPS core synthesis) (EC 2.4.99.24), no gene assigned.
- ATP + heptosyl-heptosyl-kdo2-lipidA -> H+ + ADP + phospho-heptosyl-heptosyl-kdo2-lipidA in the cytosol. LPS heptose kinase I (LPS core synthesis), no gene assigned.
- ADP-L-glycero-D-manno-heptose + phospho-heptosyl-heptosyl-kdo2-lipidA <-> ADP + heptosyl-phospho-heptosyl-heptosyl-kdo2-lipidA in the cytosol. heptosyltransferase III (LPS core synthesis), no gene assigned.
- ATP + heptosyl-phospho-heptosyl-heptosyl-kdo2-lipidA -> H+ + ADP + phospho-heptosyl-phospho-heptosyl-heptosyl-kdo2-lipidA in the cytosol. LPS heptose kinase II (LPS core synthesis), no gene assigned.
- CMP-KDO + phospho-heptosyl-phospho-heptosyl-heptosyl-kdo2-lipidA -> H+ + CMP + kdo-phospho-heptosyl-phospho-heptosyl-heptosyl-kdo2-lipidA in the cytosol. 3-deoxy-D-manno-octulosonic acid transferase III (LPS core biosynthesis), no gene assigned.
- 4 H+ + kdo-phospho-heptosyl-phospho-heptosyl-heptosyl-kdo2-lipidA + dTDP-rhamnose -> dTDP + inner core oligosaccharide lipid A in the cytosol. rhamnosyltransferase I (LPS core biosynthesis), no gene assigned.
- ATP + dTDP <-> ADP + TTP in the cytosol. ATP:dTDP phosphotransferase (EC 2.7.4.6), no gene assigned.
- Acetyl-CoA + D-Glucosamine1-phosphate -> H+ + CoA + N-Acetyl-D-glucosamine1-phosphate in the cytosol. Acetyl-CoA:D-glucosamine-1-phosphate N-acetyltransferase (EC 2.3.1.157), no gene assigned.
- UTP + N-Acetyl-D-glucosamine1-phosphate -> PPi + UDP-N-acetyl-D-galactosamine in the cytosol. UDP-N-acetylglucosamine pyrophosphorylase, no gene assigned.
- H2O [cytosol] + ATP [cytosol] + L-Proline [extracellular space] -> Phosphate [cytosol] + H+ [cytosol] + ADP [cytosol] + L-Proline [cytosol]. nonpolar-amino-acid-transporting ATPase (EC 3.6.3.22), no gene assigned.
- H2O [cytosol] + ATP [cytosol] + Thiamin [extracellular space] -> Phosphate [cytosol] + H+ [cytosol] + ADP [cytosol] + Thiamin [cytosol]. thiamine transport via ABC system (EC 7.6.2.p), no gene assigned.
- ATP + Thiamin -> H+ + TPP + AMP in the cytosol. ATP:thiamine diphosphotransferase (EC 2.7.6.2), no gene assigned.
- 2-Hydroxyethyl-ThPP + Lipoamide <-> TPP + S-Acetyldihydrolipoamide in the cytosol. 2-(alpha-Hydroxyethyl)thiamine diphosphate:lipoamide (EC 1.2.4.1), no gene assigned.
- Riboflavin [extracellular space] <-> Riboflavin [cytosol]. Riboflavin permease, no gene assigned.
- ATP + Riboflavin -> H+ + ADP + FMN in the cytosol. ATP:riboflavin 5'-phosphotransferase (EC 2.7.1.26), no gene assigned.
- ATP + FMN <-> PPi + FAD in the cytosol. ATP:FMN adenylyltransferase (EC 2.7.7.2), no gene assigned.
- H2O + FMN -> Phosphate + Riboflavin in the cytosol. Riboflavin-5-phosphate phosphohydrolase (acid optimum) (EC 3.1.3.2, 3.1.3.1), no gene assigned.
- 17 H+ + 12 NADPH + 6 Malonyl-CoA + Isovaleryl-CoA -> 5 H2O + 6 CO2 + 12 NADP + 7 CoA + fa11 in the cytosol. b-ketoacyl synthetase (Iso-C17:0), no gene assigned.
- 17 H+ + 12 NADPH + 6 Malonyl-CoA + 2-Methylbutyryl-CoA -> 5 H2O + 6 CO2 + 12 NADP + 7 CoA + fa12 in the cytosol. b-ketoacyl synthetase (Anteiso-C17:0), no gene assigned.
- D-3-Hydroxydodecanoyl-[acp] -> H2O + (2E)-Dodecenoyl-[acp] in the cytosol. (3R)-3-Hydroxybutanoyl-[acyl-carrier-protein] hydro-lyase (EC 2.3.1.85, 2.3.1.86, 4.2.1.58), no gene assigned.
- H+ [extracellular space] + Chorismate [extracellular space] <-> H+ [cytosol] + Chorismate [cytosol]. chorismate transport in/out via proton symport, no gene assigned.
- Chorismate <-> Isochorismate in the cytosol. Chorismate hydroxymutase (EC 5.4.4.2), no gene assigned.
- H+ [cytosol] + 2 Cl- [extracellular space] <-> H+ [extracellular space] + 2 Cl- [cytosol]. Chloride/proton antiport, no gene assigned.
- 5 Isopentenyldiphosphate + Farnesyldiphosphate -> 5 PPi + 5 H+ + Farnesylfarnesylgeraniol in the cytosol. (2E,6E)-farnesyl-diphosphate:isopentenyl-diphosphate farnesyltranstransferase (adding 5 isopentenyl units) (EC 2.5.1.90), no gene assigned.
- 1-4-Dihydroxy-2-naphthoate + Farnesylfarnesylgeraniol -> PPi + CO2 + 2-Demethylmenaquinol 8 in the cytosol. 1,4-dihydroxy-2-naphthoate octaprenyltransferase (EC 2.5.1.74), no gene assigned.
- S-Adenosyl-L-methionine + 2-Demethylmenaquinol 8 -> H+ + S-Adenosyl-homocysteine + Menaquinol 8 in the cytosol. S-adenosylmethione:2-demthylmenaquinole methyltransferase (menaquinone 8) (EC 2.1.1.163), no gene assigned.
- Glycerol-3-phosphate + fa11coa -> CoA + 1-isoheptadecanoyl-sn-glycerol 3-phosphate in the cytosol. isoheptadecanoyl-glycerol-3-phosphate O-acyltransferase (EC 2.3.1.15), no gene assigned.
- fa11coa + 1-isoheptadecanoyl-sn-glycerol 3-phosphate -> H+ + CoA + 1,2-diisoheptadecanoyl-sn-glycerol 3-phosphate in the cytosol. isoheptadecanoyl-1-acylglycerol-3-phosphate O-acyltransferase (EC 2.3.1.51), no gene assigned.
- CTP + 1,2-diisoheptadecanoyl-sn-glycerol 3-phosphate <-> PPi + H+ + CDP-1,2-diisoheptadecanoylglycerol in the cytosol. isoheptadecanoyl-phosphatidate cytidylyltransferase (EC 2.7.7.41), no gene assigned.
- Glycerol-3-phosphate + CDP-1,2-diisoheptadecanoylglycerol <-> CMP + Diisoheptadecanoylphosphatidylglycerophosphate in the cytosol. isoheptadecanoyl-CDPdiacylglycerol:sn-glycerol-3-phosphate 3-phosphatidyltransferase (EC 2.7.8.5), no gene assigned.
- H2O + Diisoheptadecanoylphosphatidylglycerophosphate -> Phosphate + H+ + Diisoheptadecanoylphosphatidylglycerol in the cytosol. isoheptadecanoyl-Phosphatidylglycerophosphate phosphohydrolase (EC 3.1.3.27), no gene assigned.
- 2 Diisoheptadecanoylphosphatidylglycerol <-> Glycerol + Isoheptadecanoylcardiolipin (B. subtilis) in the cytosol. isoheptadecanoyl-cardiolipin synthase, no gene assigned.
- 2 Phosphatidylglycerol dioctadecanoyl <-> Glycerol + Stearoylcardiolipin (B. subtilis) in the cytosol. stearoyl-cardiolipin synthase, no gene assigned.
- 2 Dianteisoheptadecanoylphosphatidylglycerol <-> Glycerol + Anteisoheptadecanoylcardiolipin (B. subtilis) in the cytosol. anteisoheptadecanoyl-cardiolipin synthase, no gene assigned.
- NAD + Glycerol <-> H+ + NADH + Glycerone in the cytosol. glycerol:NAD+ 2-oxidoreductase (EC 1.1.1.6), no gene assigned.
- Glycerol-3-phosphate + fa12coa -> CoA + 1-anteisoheptadecanoyl-sn-glycerol 3-phosphate in the cytosol. anteisoheptadecanoyl-glycerol-3-phosphate O-acyltransferase (EC 2.3.1.15), no gene assigned.
- fa12coa + 1-anteisoheptadecanoyl-sn-glycerol 3-phosphate -> H+ + CoA + 1,2-dianteisoheptadecanoyl-sn-glycerol 3-phosphate in the cytosol. anteisoheptadecanoyl-1-acylglycerol-3-phosphate O-acyltransferase (EC 2.3.1.51), no gene assigned.
- CTP + 1,2-dianteisoheptadecanoyl-sn-glycerol 3-phosphate <-> PPi + H+ + CDP-1,2-dianteisoheptadecanoylglycerol in the cytosol. anteisoheptadecanoyl-phosphatidate cytidylyltransferase (EC 2.7.7.41), no gene assigned.
- Glycerol-3-phosphate + CDP-1,2-dianteisoheptadecanoylglycerol <-> CMP + Dianteisoheptadecanoylphosphatidylglycerophosphate in the cytosol. anteisoheptadecanoyl-CDPdiacylglycerol:sn-glycerol-3-phosphate 3-phosphatidyltransferase (EC 2.7.8.5), no gene assigned.
- H2O + Dianteisoheptadecanoylphosphatidylglycerophosphate -> Phosphate + H+ + Dianteisoheptadecanoylphosphatidylglycerol in the cytosol. anteisoheptadecanoyl-Phosphatidylglycerophosphate phosphohydrolase (EC 3.1.3.27), no gene assigned.
- NAD + Precorrin 2 <-> 2 H+ + NADH + sirohydrochlorin 2 in the cytosol. sirohydrochlorin dehydrogenase (NAD), no gene assigned.
- 23 H+ + 16 NADPH + Acetoacetyl-ACP + 7 Malonyl-acyl-carrierprotein- -> 8 H2O + 7 CO2 + 16 NADP + 7 ACP + Octadecanoyl-ACP in the cytosol. Fatty acid biosynthesis (n-C18:0), no gene assigned.
- H+ + Octadecanoyl-ACP + 1-octadecanoyl-sn-glycerol 3-phosphate -> ACP + 1,2-dioctadecanoyl-sn-glycerol 3-phosphate in the cytosol. 1-octadecanoyl-sn-glycerol 3-phosphate O-acyltransferase (n-C18:0) (EC 2.3.1.51), no gene assigned.
- CTP + 1,2-dioctadecanoyl-sn-glycerol 3-phosphate -> PPi + H+ + CDP-1,2-dioctadecanoylglycerol in the cytosol. CDP-diacylglycerol synthetase (n-C18:0) (EC 2.7.7.41), no gene assigned.
- Glycerol-3-phosphate + CDP-1,2-dioctadecanoylglycerol -> CMP + Phosphatidylglycerophosphate dioctadecanoyl in the cytosol. Phosphatidylglycerol synthase (n-C18:0) (EC 2.7.8.5), no gene assigned.
- H2O + Phosphatidylglycerophosphate dioctadecanoyl -> Phosphate + H+ + Phosphatidylglycerol dioctadecanoyl in the cytosol. phosphatidylglycerol phosphate phosphatase (n-C18:0) (EC 3.1.3.27), no gene assigned.
- Glycerol-3-phosphate + Octadecanoyl-ACP -> ACP + 1-octadecanoyl-sn-glycerol 3-phosphate in the cytosol. glycerol-3-phosphate acyltransferase (C18:0) (EC 2.3.1.15), no gene assigned.
- NADP + dTDP-rhamnose <-> H+ + NADPH + dTDP-4-oxo-6-deoxy-D-glucose in the cytosol. dTDP-6-deoxy-L-mannose:NADP+ 4-oxidoreductase (3,5-epimerizing) (EC 1.1.1.-), no gene assigned.
- 2 NAD + 5-Methyltetrahydrofolate + 2 Reducedferredoxin <-> 2 NADH + 5-10-Methylenetetrahydrofolate + 2 Oxidizedferredoxin in the cytosol. methylene tetrahydrofolate reductase (bifurcating), no gene assigned.
- H2O + NADP -> Phosphate + NAD in the cytosol. NADP+ 2'-phosphohydrolase (EC 3.1.3.2, 3.1.3.1), no gene assigned.
- H2O + NADP + 4-Aminobutanal -> 2 H+ + NADPH + GABA in the cytosol. 4-Aminobutyraldehyde:NAD+ oxidoreductase (EC 1.2.1.3), no gene assigned.
- D-Ornithine + 2-Oxo acid <-> H+ + D-Amino acid + 2-Oxo-5-aminovalerate in the cytosol. D-Ornithine:2-oxoglutarate aminotransferase (EC 2.6.1.21), no gene assigned.
- H2O2 + L-Ascorbate -> 2 H2O + Dehydroascorbate in the cytosol. L-Ascorbate:hydrogen-peroxide oxidoreductase (EC 1.11.1.11), no gene assigned.
- N-Acetyl-D-glucosamine + ATP -> H+ + ADP + N-Acetyl-D-glucosamine 6-phosphate in the cytosol. ATP:N-acetyl-D-glucosamine 6-phosphotransferase (EC 2.7.1.59), no gene assigned.
- 2-Amino-3-carboxymuconate semialdehyde -> H2O + Quinolinate in the cytosol. rxn02989, no gene assigned.
- H+ [extracellular space] + Maltose [extracellular space] <-> H+ [cytosol] + Maltose [cytosol]. maltose transport in via proton symport, no gene assigned.
- CoA [extracellular space] <-> CoA [cytosol]. CoA transporter, no gene assigned.
- H2O + NAD + 2-Oxopropanal -> 2 H+ + Pyruvate + NADH in the cytosol. Pyruvaldehyde:NAD+ oxidoreductase (EC 1.2.1.22), no gene assigned.
- H2O + NAD + Acetaldehyde -> 2 H+ + NADH + Acetate in the cytosol. Acetaldehyde:NAD+ oxidoreductase (EC 1.2.1.5), no gene assigned.
- H2O + dCMP -> Phosphate + Deoxycytidine in the cytosol. 2'-Deoxycytidine 5'-monophosphate phosphohydrolase (EC 3.1.3.5), no gene assigned.
- H2O + Nicotinamide ribonucleotide -> Phosphate + N-Ribosylnicotinamide in the cytosol. Nicotinamide ribonucleotide phosphohydrolase (EC 3.1.3.5), no gene assigned.
- H+ + ATP + 4-Amino-5-phosphomethyl-2-methylpyrimidine <-> ADP + 4-Amino-2-methyl-5-diphosphomethylpyrimidine in the cytosol. ATP:4-amino-2-methyl-5-phosphomethylpyrimidine phosphotransferase (EC 2.7.4.7), no gene assigned.
- 4-Methyl-5--2-phosphoethyl-thiazole + 4-Amino-2-methyl-5-diphosphomethylpyrimidine -> PPi + Thiamine phosphate in the cytosol. 2-methyl-4-amino-5-hydroxymethylpyrimidine-diphosphate:4-methyl-5-(2-phosphoethyl)-thiazole 2-methyl-4-aminopyridine-5-methenyltransferase (EC 2.5.1.3), no gene assigned.
- H+ + ATP + Thiamine phosphate -> TPP + ADP in the cytosol. ATP:thiamin-phosphate phosphotransferase (EC 2.7.4.16), no gene assigned.
- H+ + Undecaprenylphosphate + UDP-L-Ara4FN <-> UDP + Undecaprenyl phosphate alpha-L-Ara4FN in the cytosol. UDP-4-deoxy-4-formamido-L-arabinose:undecaprenyl-phosphate 4-deoxy-4-formamido-L-arabinosyltransferase (EC 2.4.2.53), no gene assigned.
- H+ [extracellular space] + L-Tryptophan [extracellular space] <-> H+ [cytosol] + L-Tryptophan [cytosol]. L-tryptophan transport in via proton symport (EC 2.A.3.1.-), no gene assigned.
- H2O + AMP -> Phosphate + Adenosine in the cytosol. Adenosine 5'-monophosphate phosphohydrolase (EC 3.1.3.5), no gene assigned.
- ATP + Adenosine -> H+ + ADP + AMP in the cytosol. ATP:adenosine 5'-phosphotransferase (EC 2.7.1.74, 2.7.1.113, 2.7.1.145), no gene assigned.
- H+ [extracellular space] + D-Lactate [extracellular space] <-> H+ [cytosol] + D-Lactate [cytosol]. D-lactate transport via proton symport (periplasm), no gene assigned.
- H2O + NADP + Indoleacetaldehyde <-> 2 H+ + NADPH + Indoleacetate in the cytosol. aldehyde dehydrogenase (indole-3-acetaldehyde, NADP), mitochondrial (EC 1.2.1.5), no gene assigned.
- ATP + ALPHA-D-GLUCOSE -> H+ + ADP + 6-O-phosphonato-alpha-D-glucopyranose in the cytosol. ATP:alpha-D-glucose 6-phosphotransferase (EC 2.7.1.1, 2.7.1.2), no gene assigned.
- NAD + Xylitol <-> H+ + NADH + D-Lyxulose in the cytosol. Xylitol:NAD+ 2-oxidoreductase (D-xylulose-forming) (EC 1.1.1.9), no gene assigned.
- ATP + D-Lyxulose -> H+ + ADP + D-Xylulose5-phosphate in the cytosol. ATP:D-xylulose 5-phosphotransferase (EC 2.7.1.17), no gene assigned.
- H+ [extracellular space] + Xylose [extracellular space] <-> H+ [cytosol] + Xylose [cytosol]. D-xylose transport in via proton symport, no gene assigned.
- Glyoxalate + NADP + CoA <-> NADPH + Oxalyl-CoA in the cytosol. Glyoxylate:NADP+ oxidoreductase (CoA-oxalylating) (EC 1.2.1.17), no gene assigned.
- H+ + Oxalyl-CoA -> CO2 + Formyl-CoA in the cytosol. oxalyl-CoA carboxy-lyase (formyl-CoA-forming) (EC 4.1.1.8), no gene assigned.
- H2O + UMP -> Phosphate + Uridine in the cytosol. Uridine 5'-monophosphate phosphohydrolase (EC 3.1.3.5), no gene assigned.
- H2O + dGMP -> Phosphate + Deoxyguanosine in the cytosol. 2'-Deoxyguanosine 5'-monophosphate phosphohydrolase (EC 3.1.3.5), no gene assigned.
- H2O [cytosol] + ATP [cytosol] + Taurine [extracellular space] -> Phosphate [cytosol] + H+ [cytosol] + ADP [cytosol] + Taurine [cytosol]. ATP phosphohydrolase (taurine-importing) (EC 3.6.3.36, 3.A.1.17.-), no gene assigned.
- NAD + Isolithocholate <-> H+ + NADH + 3-Oxo-5beta-cholanate in the cytosol. 3beta-hydroxycholanate 3-dehydrogenase (NAD+) forming isoLCA (EC 1.1.1.391), no gene assigned.
- H2O + 5-Aminopentanamide -> NH3 + 5-Aminopentanoate in the cytosol. 5-Aminopentanamide amidohydrolase (EC 3.5.1.30), no gene assigned.
- H2O [cytosol] + ATP [cytosol] + Amylotriose [extracellular space] -> Phosphate [cytosol] + H+ [cytosol] + ADP [cytosol] + Amylotriose [cytosol]. ATP phosphohydrolase (disaccharide-importing) (EC 7.5.2.1), no gene assigned.
- H2O [cytosol] + ATP [cytosol] + Maltotetraose [extracellular space] -> Phosphate [cytosol] + H+ [cytosol] + ADP [cytosol] + Maltotetraose [cytosol]. maltotetraose transport via ABC system (periplasm) (EC 3.6.3.18, 7.5.2.1), no gene assigned.
- NAD + 1,2-Ethanediol <-> H+ + NADH + Glycolaldehyde in the cytosol. 1,2-Ethanediol:NAD+ oxidoreductase (EC 1.1.1.77), no gene assigned.
- Isovaleryl-CoA + Dihydrolipoamide <-> CoA + S-(3-Methylbutanoyl)-dihydrolipoamide-E in the cytosol. 3-methylbutanoyl-CoA:enzyme N6-(dihydrolipoyl)lysine S-(3-methylbutanoyl)transferase (EC 2.3.1.168), no gene assigned.
- 26 H2O + starch (n=27, 3xalpha1-6, 23xalpha1-4)-e0 -> 27 D-Glucose in the extracellular space. gamma-amylase (exo, acting on n=27 starch) (EC 3.2.1.3), no gene assigned.
- H+ [extracellular space] + D-Glucose [extracellular space] -> H+ [cytosol] + D-Glucose [cytosol]. D-glucose transport in via proton symport, no gene assigned.
- D-Glucose + ATP -> H+ + ADP + D-glucose-6-phosphate in the cytosol. ATP:D-glucose 6-phosphotransferase (EC 2.7.1.1, 2.7.1.2), no gene assigned.
- D-Glucose <-> beta-D-Glucose in the cytosol. D-glucose 1-epimerase (EC 5.1.3.3), no gene assigned.
- H2O + XMP -> Phosphate + Xanthosine in the cytosol. Xanthosine 5'-phosphate phosphohydrolase (EC 3.1.3.5), no gene assigned.
- H+ + L-2-Amino-acetoacetate -> CO2 + Aminoacetone in the cytosol. L-2-amino-3-oxobutanoate decarboxylation (spontaneous), no gene assigned.
- H+ [extracellular space] + L-Lactate [extracellular space] <-> H+ [cytosol] + L-Lactate [cytosol]. L-lactate reversible transport via proton symport, no gene assigned.
- H+ [extracellular space] + L-Tyrosine [extracellular space] <-> H+ [cytosol] + L-Tyrosine [cytosol]. TYRt6 (EC 2.A.3.1.-), no gene assigned.
- GDP-L-fucose + beta-D-Galactosyl-R <-> GDP + alpha-L-Fucosyl-1,2-beta-D-galactosyl-R in the cytosol. GDP-L-fucose:beta-D-galactosyl-R 2-fucosyltransferase (EC 2.4.1.69), no gene assigned.
- Agmatine [cytosol] + 2 H+ [extracellular space] -> 2 H+ [cytosol] + Agmatine [extracellular space]. Agmatine transport via proton antiport, no gene assigned.
- H2O [cytosol] + ATP [cytosol] + Zn2+ [extracellular space] -> Phosphate [cytosol] + H+ [cytosol] + ADP [cytosol] + Zn2+ [cytosol]. zinc transport via ABC system (EC 3.A.1.15.-, 7.2.2.s), encoded by NC_010655_1_1087 or NC_010655_1_1099 or NC_010655_1_1849 or NC_010655_1_351 or NC_010655_1_879.
- H2O [cytosol] + ATP [cytosol] + Zn2+ [cytosol] -> Phosphate [cytosol] + H+ [cytosol] + ADP [cytosol] + Zn2+ [extracellular space]. Zn2+-exporting ATPase (EC 3.6.3.5, 7.2.2.j), encoded by NC_010655_1_1087 or NC_010655_1_1099 or NC_010655_1_1849 or NC_010655_1_351 or NC_010655_1_879.
- Zn2+ [cytosol] + 2 H+ [extracellular space] <-> 2 H+ [cytosol] + Zn2+ [extracellular space]. zinc (Zn+2) transport out via proton antiport (periplasm), encoded by NC_010655_1_1063 or NC_010655_1_2037 or NC_010655_1_893.
- H2O [cytosol] + ATP [cytosol] + L-Glutamine [extracellular space] -> Phosphate [cytosol] + H+ [cytosol] + ADP [cytosol] + L-Glutamine [cytosol]. ATP phosphohydrolase (polar-amino-acid-importing) (EC 3.6.3.21, 7.4.2.1), encoded by NC_010655_1_1446.
- L-Glutamine [extracellular space] + Na+ [extracellular space] <-> L-Glutamine [cytosol] + Na+ [cytosol]. Na+ Glutamine symporter, encoded by NC_010655_1_41.
- L-Glutamine [extracellular space] + H+ [extracellular space] <-> H+ [cytosol] + L-Glutamine [cytosol]. L-glutamine reversible transport via proton symport, encoded by NC_010655_1_41.
- L-Glutamine [cytosol] + H+ [extracellular space] -> H+ [cytosol] + L-Glutamine [extracellular space]. L-glutamine transport in via proton antiport (vacuolar), encoded by NC_010655_1_41.
- L-Glutamine + Glyceraldehyde3-phosphate + D-Ribulose5-phosphate -> 3 H2O + Phosphate + H+ + L-Glutamate + Pyridoxal phosphate in the cytosol. Pyridoxal 5-phosphate synthase (EC 4.3.3.6), no gene assigned.
- H2O [cytosol] + ATP [cytosol] + Co2+ [extracellular space] -> Phosphate [cytosol] + H+ [cytosol] + ADP [cytosol] + Co2+ [cytosol]. Cobalt-ABC transport, encoded by NC_010655_1_1087 or NC_010655_1_1099 or NC_010655_1_158 or NC_010655_1_1849 or NC_010655_1_879.
- H2O [cytosol] + ATP [cytosol] + Co2+ [cytosol] -> Phosphate [cytosol] + H+ [cytosol] + ADP [cytosol] + Co2+ [extracellular space]. Cobalt (Co+2) ABC transporter (periplasm), encoded by NC_010655_1_1087 or NC_010655_1_1099 or NC_010655_1_158 or NC_010655_1_1849 or NC_010655_1_879.
- Co2+ [cytosol] + 2 H+ [extracellular space] <-> 2 H+ [cytosol] + Co2+ [extracellular space]. cobalt (Co+2) transport out via proton antiport (periplasm), encoded by NC_010655_1_1063 or NC_010655_1_859 or NC_010655_1_893.
- H2O [cytosol] + ATP [cytosol] + Ni2+ [extracellular space] -> Phosphate [cytosol] + H+ [cytosol] + ADP [cytosol] + Ni2+ [cytosol]. nickel transport via ABC system (EC 3.6.3.24, 7.2.2.i), encoded by NC_010655_1_1099 or NC_010655_1_158 or NC_010655_1_1849 or NC_010655_1_219 or NC_010655_1_879.
- H2O [cytosol] + ATP [cytosol] + Ni2+ [cytosol] -> Phosphate [cytosol] + H+ [cytosol] + ADP [cytosol] + Ni2+ [extracellular space]. Nickle (Ni+2) ABC transporter (periplasm), encoded by NC_010655_1_1099 or NC_010655_1_158 or NC_010655_1_1849 or NC_010655_1_219 or NC_010655_1_879.
- Ni2+ [cytosol] + 2 H+ [extracellular space] <-> 2 H+ [cytosol] + Ni2+ [extracellular space]. nickle (Ni+2) transport out via proton antiport (periplasm), encoded by NC_010655_1_1063 or NC_010655_1_893.
- H2O [cytosol] + ATP [cytosol] + L-Cysteine [extracellular space] -> Phosphate [cytosol] + H+ [cytosol] + ADP [cytosol] + L-Cysteine [cytosol]. ATP phosphohydrolase (polar-amino-acid-importing) (EC 3.6.3.21), encoded by NC_010655_1_1446.
- H2O [cytosol] + ATP [cytosol] + L-Cysteine [cytosol] -> Phosphate [cytosol] + H+ [cytosol] + ADP [cytosol] + L-Cysteine [extracellular space]. L-cysteine export via ABC system (cytoplasm to periplasm), encoded by NC_010655_1_1446.
- H+ [extracellular space] + L-Cysteine [extracellular space] <-> H+ [cytosol] + L-Cysteine [cytosol]. L-cysteine reversible transport via proton symport, encoded by NC_010655_1_109 or NC_010655_1_2037 or NC_010655_1_2050 or NC_010655_1_221 or NC_010655_1_893.
- CTP + L-Cysteine + 4-phosphopantothenate -> PPi + 2 H+ + CMP + (R)-4'-Phosphopantothenoyl-L-cysteine in the cytosol. (R)-4'-Phosphopantothenate:L-cysteine ligase (EC 6.3.2.5), no gene assigned.
- H+ + (R)-4'-Phosphopantothenoyl-L-cysteine -> CO2 + Phosphopantetheine in the cytosol. N-[(R)-4'-Phosphopantothenoyl]-L-cysteine carboxy-lyase (EC 4.1.1.36), no gene assigned.
- H+ [extracellular space] + L-Arabinose [extracellular space] <-> H+ [cytosol] + L-Arabinose [cytosol]. L-arabinose transport via proton symport, encoded by NC_010655_1_778.
- L-Arabinose [cytosol] + H+ [extracellular space] -> H+ [cytosol] + L-Arabinose [extracellular space]. L-arabinose transport via proton antiport (periplasm), encoded by NC_010655_1_778.
- H+ [extracellular space] + L-Asparagine [extracellular space] <-> H+ [cytosol] + L-Asparagine [cytosol]. L-asparagine transport in via proton symport, encoded by NC_010655_1_41.
- L-Asparagine [cytosol] + H+ [extracellular space] -> H+ [cytosol] + L-Asparagine [extracellular space]. L-asparagine transport in via proton antiport (vacuolar), encoded by NC_010655_1_41.
- H2O [cytosol] + ATP [cytosol] + L-Asparagine [extracellular space] -> Phosphate [cytosol] + H+ [cytosol] + ADP [cytosol] + L-Asparagine [cytosol]. L-asparagine transport via ABC system (periplasm) (EC 3.6.3.21), encoded by NC_010655_1_1446.
- H2O [cytosol] + ATP [cytosol] + Ca2+ [cytosol] -> Phosphate [cytosol] + H+ [cytosol] + ADP [cytosol] + Ca2+ [extracellular space]. calcium efflux  via ABC system (EC 3.6.3.-, 3.6.3.8, 7.2.2.h), encoded by NC_010655_1_219.
- H2O [cytosol] + ATP [cytosol] + Ca2+ [extracellular space] -> Phosphate [cytosol] + H+ [cytosol] + ADP [cytosol] + Ca2+ [cytosol]. calcium transport via ABC system (EC 3.6.3.-), encoded by NC_010655_1_219.
- H2O [cytosol] + ATP [cytosol] + Cd2+ [cytosol] -> Phosphate [cytosol] + H+ [cytosol] + ADP [cytosol] + Cd2+ [extracellular space]. Cadmium-translocating P-type ATPase (EC 3.6.3.3, 3.6.3.46, 3.A.3.-.-), encoded by NC_010655_1_1087 or NC_010655_1_1099 or NC_010655_1_1849 or NC_010655_1_219 or NC_010655_1_879.
- H+ [extracellular space] + Cd2+ [cytosol] <-> H+ [cytosol] + Cd2+ [extracellular space]. cadmium (Cd+2) transport out via proton antiport (periplasm), encoded by NC_010655_1_1063 or NC_010655_1_2037 or NC_010655_1_893.
- H2O [cytosol] + ATP [cytosol] + Cd2+ [extracellular space] -> Phosphate [cytosol] + H+ [cytosol] + ADP [cytosol] + Cd2+ [cytosol]. cadmium transport in via ABC system, encoded by NC_010655_1_1087 or NC_010655_1_1099 or NC_010655_1_1849 or NC_010655_1_219 or NC_010655_1_879.
- H2O [cytosol] + ATP [cytosol] + Cu2+ [cytosol] -> Phosphate [cytosol] + H+ [cytosol] + ADP [cytosol] + Cu2+ [extracellular space]. Copper-transporting ATPase (EC 3.6.3.-, 3.6.3.4, 3.A.3.-.-), encoded by NC_010655_1_1087 or NC_010655_1_1099 or NC_010655_1_1849 or NC_010655_1_879.
- H+ [extracellular space] + Cu2+ [cytosol] <-> H+ [cytosol] + Cu2+ [extracellular space]. copper transport out via proton antiport, encoded by NC_010655_1_1063 or NC_010655_1_109 or NC_010655_1_2037 or NC_010655_1_2050 or NC_010655_1_893.
- H2O [cytosol] + ATP [cytosol] + Cu2+ [extracellular space] -> Phosphate [cytosol] + H+ [cytosol] + ADP [cytosol] + Cu2+ [cytosol]. Copper transport via ABC system, encoded by NC_010655_1_1087 or NC_010655_1_1099 or NC_010655_1_1849 or NC_010655_1_879.
- L-Methionine [cytosol] + H+ [extracellular space] -> H+ [cytosol] + L-Methionine [extracellular space]. L-methionine transport out via proton antiport, encoded by NC_010655_1_1249.
- H+ [extracellular space] + L-Methionine [extracellular space] <-> H+ [cytosol] + L-Methionine [cytosol]. L-methionine reversible transport via proton symport, encoded by NC_010655_1_1249.
- H+ [extracellular space] + Nitrite [extracellular space] <-> H+ [cytosol] + Nitrite [cytosol]. nitrite transport in via proton symport, reversible, encoded by NC_010655_1_410.
- H+ [extracellular space] + Nitrite [cytosol] -> H+ [cytosol] + Nitrite [extracellular space]. nitrite transport out via proton antiport, encoded by NC_010655_1_410.
- 8 H+ + Nitrite + 6 Reducedferredoxin -> 2 H2O + NH3 + 6 Oxidizedferredoxin in the cytosol. Ammonia:ferredoxin oxidoreductase (EC 1.7.7.1), no gene assigned.
- 2 H+ [extracellular space] + Succinate [extracellular space] <-> 2 H+ [cytosol] + Succinate [cytosol]. Transport of succinate, extracellular (EC 2.A.56.-.-), encoded by NC_010655_1_222 or NC_010655_1_843.
- Succinate [cytosol] + H+ [extracellular space] -> H+ [cytosol] + Succinate [extracellular space]. succinate transport out via proton antiport (periplasm), encoded by NC_010655_1_222 or NC_010655_1_843.
- H2O [cytosol] + ATP [cytosol] + Succinate [extracellular space] -> Phosphate [cytosol] + H+ [cytosol] + ADP [cytosol] + Succinate [cytosol]. Succinate transport via ABC system, encoded by NC_010655_1_1083 or NC_010655_1_987.